2702.442 (emmamglass/bacterialvaginosis_interactions): Starch and sucrose metabolism
Organism: Gardnerella vaginalis
13 reactions and 20 genes.
The model file names no subsystems; reactions are grouped by the subsystem or pathway that their identifiers have in BiGG, VMH, KEGG or MetaCyc, so a group may be only a fragment of its pathway.
Identifiers like gvh:HMPREF9231_0237 are KEGG genes, often of other species, which seem to stand in for this genome's matching genes.

reaction | equation | compartment | EC | gene rule | PMID
rxn31426_c: 1,4-alpha-D-Glucan:orthophosphate alpha-D-glucosyltransferase | Glucose-1-phosphate + Amylose <-> Starch + Phosphate | cytosol | 2.4.1.1 | gvh:HMPREF9231_0237 or gvg:HMPREF0421_20237 or thf:MA03_05655 or gvg:HMPREF0421_21227 or gvh:HMPREF9231_1311 or gvh:HMPREF9231_0024 | -
rxn06403_c: D-Glucoside glucohydrolase | D-Glucoside + H2O <-> ROH + D-Glucose | cytosol | 3.2.1.21 | noa:BKM31_32915 or now:GBF35_11770 | -
rxn33580_c: Cellobiose Glucohydrolase | CELB + H2O <-> 2 beta-D-Glucose | cytosol | 3.2.1.21 | noa:BKM31_32915 or now:GBF35_11770 | -
rxn15233_c: Isomaltose 6-alpha-D-glucanohydrolase | Brachiose + H2O <-> beta-D-Glucose + ALPHA-D-GLUCOSE | cytosol | 3.2.1.10 | gvh:HMPREF9231_0082 | -
rxn15520_c: 1,4-beta-D-Glucan glucohydrolase | Celloheptaose + H2O <-> Cellohexaose + beta-D-Glucose | cytosol | 3.2.1.74 | - | -
rxn15523_c: 1,4-beta-D-Glucan glucohydrolase | H2O + Cellohexaose <-> Cellopentaose + ALPHA-D-GLUCOSE | cytosol | 3.2.1.74 | - | -
rxn15428_c: 1,4-beta-D-Glucan glucohydrolase | Cellopentaose + H2O <-> Cellotetraose + ALPHA-D-GLUCOSE | cytosol | 3.2.1.74 | - | -
rxn32595_c: maltose glucohydrolase | H2O + Maltose <-> 2 ALPHA-D-GLUCOSE | cytosol | 3.2.1.20 | bka:AH68_09835 or bbrv:B689b_1502 or ane:AN27039_2097 or gwc:GWCH70_0704 or bfr:BF1397 | -
rxn28256_c: R06088 | H2O + Sucrose <-> ALPHA-D-GLUCOSE + FRUCTOSE | cytosol | 3.2.1.20, 3.2.1.26, 3.2.1.48 | bka:AH68_09835 or bbrv:B689b_1502 or ane:AN27039_2097 or gwc:GWCH70_0704 or bfr:BF1397 | -
rxn15222_c: Maltose:phosphate 1-beta-D-glucosyltransferase | beta-D-Glucose 1-phosphate + ALPHA-D-GLUCOSE -> Phosphate + Maltose | cytosol | 2.4.1.8 | cale:FDN13_04460 | -
rxn15226_c: Maltose alpha-D-glucosylmutase | Maltose <-> TRHL | cytosol | 5.4.99.16 | gvh:HMPREF9231_1307 | -
rxn38344_c: Hexokinase | FRUCTOSE + ATP <-> ADP + H+ + 6-O-phosphonato-beta-D-fructofuranose | cytosol | 2.7.1.1, 2.7.1.4 | gvh:HMPREF9231_0350 | -
rxn01967_c: beta-D-Glucose 1-phosphate 1,6-phosphomutase | beta-D-Glucose 1-phosphate <-> beta-D-Glucose 6-phosphate | cytosol | 5.4.2.6 | mbu:Mbur_1556 or gvg:HMPREF0421_21248 or aarg:Aargi30884_05980 | -

Genes: gvh:HMPREF9231_0237, gvg:HMPREF0421_20237, thf:MA03_05655, gvg:HMPREF0421_21227, gvh:HMPREF9231_1311, gvh:HMPREF9231_0024, noa:BKM31_32915, now:GBF35_11770, mbu:Mbur_1556, gvg:HMPREF0421_21248, aarg:Aargi30884_05980, gvh:HMPREF9231_1307, gvh:HMPREF9231_0350, bka:AH68_09835, bbrv:B689b_1502, ane:AN27039_2097, gwc:GWCH70_0704, bfr:BF1397, cale:FDN13_04460, gvh:HMPREF9231_0082